Fatty Acid Biosynthesis FASII in Staphylococcus aureus subsp. aureus Mu3
Subsystem of Staphylococcus_aureus_subsp._aureus_Mu3_SEED_model (yw595/SEED), a genome-scale metabolic model of Staphylococcus aureus subsp. aureus Mu3. It holds 33 reactions and 12 genes.

reaction | equation | compartment | EC | gene rule | PMID
(3R)-3-Hydroxybutanoyl-[acyl-carrier-protein] hydro-lyase | (R)-3-Hydroxydecanoyl-[acyl-carrier protein] ⇌ H2O + (2E)-Decenoyl-[acp] | cytosol | 2.3.1.85 | peg.1934 | -
Decanoyl-[acyl-carrier protein]:malonyl-CoA | NADH + H+ + (2E)-Decenoyl-[acp] → NAD + Decanoyl-ACP | cytosol | 1.3.1.9 | peg.928 | -
Decanoyl-[acyl-carrier protein]:malonyl-[acyl-carrier-protein] | H+ + Decanoyl-ACP + Malonyl-acyl-carrierprotein- → CO2 + 3-oxododecanoyl-acp + ACP | cytosol | 2.3.1.41 | peg.902 and peg.902 and peg.903 | -
(3R)-3-Hydroxydodecanoyl-[acyl-carrier-protein]:NADP+ oxidoreductase | NADP + D-3-Hydroxydodecanoyl-[acp] ⇌ NADPH + H+ + 3-oxododecanoyl-acp | cytosol | 1.1.1.100 | peg.1127 | -
acetyl-CoA:[acyl-carrier-protein] S-acetyltransferase | Acetyl-CoA + ACP ⇌ CoA + Acetyl-ACP | cytosol | 2.3.1.180 | peg.902 and peg.902 and peg.903 | -
Acyl-[acyl-carrier-protein]:malonyl-[acyl-carrier-protein] | H+ + Malonyl-acyl-carrierprotein- + Acetyl-ACP → CO2 + Acetoacetyl-ACP + ACP | cytosol | 2.3.1.41 | peg.902 and peg.902 and peg.903 | -
(3R)-3-Hydroxybutanoyl-[acyl-carrier protein]:NADP+ oxidoreductase | NADP + (R)-3-Hydroxybutanoyl-[acyl-carrier protein] ⇌ NADPH + H+ + Acetoacetyl-ACP | cytosol | 1.1.1.100 | peg.1127 | -
CoA:apo-[acyl-carrier-protein] pantetheinephosphotransferase | CoA + apo-ACP ⇌ Adenosine 3-5-bisphosphate + ACP | cytosol | 2.7.8.-, 2.7.8.7 | peg.1907 | -
malonyl-ACP:[acyl-carrier-protein] transferase | Malonyl-CoA + ACP ⇌ CoA + Malonyl-acyl-carrierprotein- | cytosol | 2.3.1.39 | peg.1126 | -
butyryl-[acyl-carrier protein]:malonyl-[acyl-carrier-protein] | H+ + Butyryl-ACP + Malonyl-acyl-carrierprotein- → CO2 + 3-Oxohexanoyl-[acp] + ACP | cytosol | 2.3.1.41 | peg.902 and peg.902 and peg.903 | -
(3R)-3-Hydroxyhexanoyl-[acyl-carrier-protein]:NADP+ oxidoreductase | NADP + D-3-Hydroxyhexanoyl-[acp] ⇌ NADPH + H+ + 3-Oxohexanoyl-[acp] | cytosol | 1.1.1.100 | peg.1127 | -
Tetradecanoyl-[acyl-carrier protein]:malonyl-[acyl-carrier-protein] | H+ + Myristoyl-ACP + Malonyl-acyl-carrierprotein- → CO2 + 3-oxohexadecanoyl-acp + ACP | cytosol | 2.3.1.41 | peg.902 and peg.902 and peg.903 | -
(3R)-3-Hydroxypalmitoyl-[acyl-carrier-protein]:NADP+ oxidoreductase | NADP + R-3-hydroxypalmitoyl-acyl-carrierprotein- ⇌ NADPH + H+ + 3-oxohexadecanoyl-acp | cytosol | 1.1.1.100 | peg.1127 | -
hexanoyl-[acyl-carrier protein]:malonyl-[acyl-carrier-protein] | H+ + Hexanoyl-ACP + Malonyl-acyl-carrierprotein- → CO2 + 3-oxooctanoyl-acp + ACP | cytosol | 2.3.1.41 | peg.902 and peg.902 and peg.903 | -
(3R)-3-Hydroxyoctanoyl-[acyl-carrier-protein]:NADP+ oxidoreductase | NADP + (R)-3-Hydroxyoctanoyl-[acyl-carrier protein] ⇌ NADPH + H+ + 3-oxooctanoyl-acp | cytosol | 1.1.1.100 | peg.1127 | -
dodecanoyl-[acyl-carrier-protein]:malonyl-[acyl-carrier-protein] | H+ + Dodecanoyl-ACP + Malonyl-acyl-carrierprotein- → CO2 + 3-oxotetradecanoyl-acp + ACP | cytosol | 2.3.1.41 | peg.902 and peg.902 and peg.903 | -
(3R)-3-Hydroxytetradecanoyl-[acyl-carrier-protein]:NADP+ | NADP + HMA ⇌ NADPH + H+ + 3-oxotetradecanoyl-acp | cytosol | 1.1.1.100 | peg.1127 | -
Octanoyl-[acyl-carrier protein]:malonyl-[acyl-carrier-protein] | H+ + Octanoyl-ACP + Malonyl-acyl-carrierprotein- → CO2 + 3-oxodecanoyl-acp + ACP | cytosol | 2.3.1.41 | peg.902 and peg.902 and peg.903 | -
(3R)-3-Hydroxydecanoyl-[acyl-carrier-protein]:NADP+ oxidoreductase | NADP + (R)-3-Hydroxydecanoyl-[acyl-carrier protein] ⇌ NADPH + H+ + 3-oxodecanoyl-acp | cytosol | 1.1.1.100 | peg.1127 | -
(3R)-3-Hydroxybutanoyl-[acyl-carrier-protein] hydro-lyase | D-3-Hydroxyhexanoyl-[acp] ⇌ H2O + (2E)-Hexenoyl-[acp] | cytosol | 2.3.1.85 | peg.1934 | -
Hexanoyl-[acyl-carrier protein]:malonyl-CoA | NADH + H+ + (2E)-Hexenoyl-[acp] → NAD + Hexanoyl-ACP | cytosol | 1.3.1.9 | peg.928 | -
(3R)-3-Hydroxypalmitoyl-[acyl-carrier-protein] hydro-lyase | HMA ⇌ H2O + (2E)-Tetradecenoyl-[acp] | cytosol | 2.3.1.85 | peg.1934 | -
Tetradecanoyl-[acyl-carrier protein]:malonyl-CoA | NADH + H+ + (2E)-Tetradecenoyl-[acp] → NAD + Myristoyl-ACP | cytosol | 1.3.1.9 | peg.928 | -
(3R)-3-Hydroxybutanoyl-[acyl-carrier-protein] hydro-lyase | (R)-3-Hydroxyoctanoyl-[acyl-carrier protein] ⇌ H2O + (2E)-Octenoyl-[acp] | cytosol | 2.3.1.85 | peg.1934 | -
Octanoyl-[acyl-carrier protein]:malonyl-CoA | NADH + H+ + (2E)-Octenoyl-[acp] → NAD + Octanoyl-ACP | cytosol | 1.3.1.9 | peg.928 | -
(3R)-3-Hydroxypalmitoyl-[acyl-carrier-protein] hydro-lyase | R-3-hydroxypalmitoyl-acyl-carrierprotein- ⇌ H2O + (2E)-Hexadecenoyl-[acp] | cytosol | 2.3.1.85 | peg.1934 | -
Hexadecanoyl-[acyl-carrier protein]:malonyl-CoA | NADH + H+ + (2E)-Hexadecenoyl-[acp] → NAD + hexadecanoyl-acp | cytosol | 1.3.1.9 | peg.928 | -
(3R)-3-Hydroxybutanoyl-[acyl-carrier-protein] hydro-lyase | (R)-3-Hydroxybutanoyl-[acyl-carrier protein] ⇌ H2O + But-2-enoyl-[acyl-carrier protein] | cytosol | 4.2.1.58 | peg.1934 | -
Butyryl-[acyl-carrier protein]:malonyl-CoA | NADH + H+ + But-2-enoyl-[acyl-carrier protein] → NAD + Butyryl-ACP | cytosol | 1.3.1.9 | peg.928 | -
(3R)-3-Hydroxybutanoyl-[acyl-carrier-protein] hydro-lyase | D-3-Hydroxydodecanoyl-[acp] ⇌ H2O + (2E)-Dodecenoyl-[acp] | cytosol | 2.3.1.85 | peg.1934 | -
Dodecanoyl-[acyl-carrier protein]:malonyl-CoA | NADH + H+ + (2E)-Dodecenoyl-[acp] → NAD + Dodecanoyl-ACP | cytosol | 1.3.1.9 | peg.928 | -
Acetyl-CoA:carbon-dioxide ligase (ADP-forming) | Acetyl-CoA + Carboxybiotin-carboxyl-carrier protein ⇌ Malonyl-CoA + Holo-[carboxylase] | cytosol | 6.4.1.2 | peg.1567 and peg.1568 and peg.1567 | -
biotin-carboxyl-carrier-protein:carbon-dioxide ligase (ADP-forming) | ATP + H2CO3 + Holo-[carboxylase] ⇌ ADP + Phosphate + H+ + Carboxybiotin-carboxyl-carrier protein | cytosol | 6.3.4.14 | peg.1409 and peg.1410 and peg.1409 and peg.1342 | -

Genes: peg.928, peg.1934, peg.1127, peg.902, peg.903, peg.1567, peg.1568, peg.1907, peg.1409, peg.1410, peg.1342, peg.1126